Pathway: Two-component system - Streptococcus constellatus subsp. pharyngis C818
KEGG pathway scos02020
Organism: Streptococcus constellatus subsp. pharyngis C818 (Prokaryotes > Bacteria > Bacilli > Streptococcus)
Projected from a reference pathway through KEGG orthologs, so not all of it need apply to this organism.
Class: Environmental Information Processing > Signal transduction

## Interactions and regulation (reference wiring, genes placed by orthology)
- vicK activates vicR by phosphorylation.
- Bacitracin is linked to the complex of SCR2_0527 [braE] + SCR2_0526 [braD] (relation type not given).
- saeS activates saeR by phosphorylation.
- ciaH inhibits ciaR.
- ciaR induces expression of ciaR and ciaH.
- SCR2_0622 [ihk] activates SCR2_0621 [irr] by phosphorylation.
- SCR2_0562 [agrC] activates SCR2_0563 [agrA] by phosphorylation.
- comD activates comE by phosphorylation.
- comE induces expression of comD, comE and comX1/comX2/comX3.
- SCR2_0527 [braE] activates SCR2_0524 [braS].
- SCR2_0524 [braS] activates SCR2_0522 [braR] by phosphorylation.
- SCR2_0522 [braR] induces expression of SCR2_0526 [braD] and SCR2_0527 [braE].

## Genes
- pstS (SCR2_0707): putative ABC transporter, phosphate transport system [K02040]
- SCR2_1898: putative serine protease [K04771; EC 3.4.21.107]
- vicK (SCR2_1118): putative histidine sensory kinase [K07652; EC 2.7.13.3]
- vicR (SCR2_1119): putative response transcriptional regulator [K07668]
- dnaA (SCR2_0001): chromosomal replication initiator protein DnaA [K02313]
- saeS (SCR2_1773): histidine kinase [K10681; EC 2.7.13.3]
- saeR (SCR2_1774): DNA-binding response regulator [K10682]
- SCR2_0527: putative ABC transporter permease [K19084]
- SCR2_0526: putative ABC transporter ATP-binding protein [K19083]
- SCR2_0524: putative signal transduction histidine kinase [K19081; EC 2.7.13.3]
- SCR2_0522: putative response regulator [K19082]
- dltA (SCR2_1848): putative D-alanine-poly(phosphoribitol) ligase subunit 1 [K03367; EC 6.1.1.13]
- dltB (SCR2_1847): putative membrane protein involved in D-alanine export [K03739]
- dltC (SCR2_1846): D-alanine--poly(phosphoribitol) ligase subunit 2 [K14188; EC 6.1.1.13]
- dltD (SCR2_1845): putative D-alanine transfer protein DltD [K03740]
- ciaH (SCR2_0939): putative sensor histidine kinase [K14982; EC 2.7.13.3]
- ciaR (SCR2_0940): two-component response transcriptional regulator [K14983]
- SCR2_0263: surface antigen [K07260; EC 3.4.17.14]
- SCR2_1336: serine-type D-Ala-D-Ala carboxypeptidase [K07260; EC 3.4.17.14]
- SCR2_0622: putative two component system histidine kinase [K18986; EC 2.7.13.3]
- SCR2_0621: putative two-component response regulator [K18987]
- SCR2_0562: putative histidine kinase [K07706; EC 2.7.13.3]
- SCR2_0563: putative response regulator [K07707]
- comD (SCR2_1894): histidine kinase [K12294; EC 2.7.13.3]
- comE (SCR2_1893): response regulator [K12295]
- comX1 (SCR2_0016): competence-specific global transcription modulator [K12296]
- comX2 (SCR2_0287): competence-specific global transcription modulator [K12296]
- comX3 (SCR2_1735): competence-specific global transcription modulator [K12296]
- SCR2_0011: beta-lactamase class [K01467; EC 3.5.2.6]
